Arginine and proline metabolism in Thermomicrobium roseum (strain ATCC 27502 / DSM 5159 / P-2)
Subsystem of Path2Models BMID000000140558, a genome-scale metabolic model of Thermomicrobium roseum (strain ATCC 27502 / DSM 5159 / P-2). It holds 47 reactions and 75 genes.
The model assigns no subsystems; reactions are grouped by the KEGG pathway of their KEGG reaction, so a group may be only a fragment of its pathway. Arrows are two-way because the pipeline did not curate directions.

1. 2-(Nomega-L-arginino)succinate arginine-lyase (fumarate-forming) (MNXR782_i), EC 4.3.2.1
   L-argininium(1+) + fumarate(2-) <=> (N(omega)-L-arginino)succinate(1-)  (intracellular)
   Genes: trd_0166 or MetaCyc_GI0S_164_MONOMER

2. L-Citrulline:L-aspartate ligase (AMP-forming) (MNXR783_i), EC 6.3.4.5
   H(+) + diphosphate(3-) + AMP + (N(omega)-L-arginino)succinate(1-) <=> L-citrulline zwitterion + ATP + L-aspartate(1-)  (intracellular)
   Genes: trd_A0866 or MetaCyc_GI0S_2834_MONOMER

3. Carbamoyl-phosphate:L-ornithine carbamoyltransferase (MNXR3940_i), EC 2.1.3.3
   H(+) + L-citrulline zwitterion + phosphate <=> L-ornithinium(1+) + carbamoyl phosphate(2-)  (intracellular)
   Genes: trd_1429 or MetaCyc_GI0S_1417_MONOMER

4. L-ornithine ammonia-lyase (cyclizing; L-proline-forming) (MNXR3985_i), EC 4.3.1.12
   L-ornithinium(1+) <=> L-proline + NH4(+)  (intracellular)
   Genes: trd_0794 or MetaCyc_GI0S_787_MONOMER

5. Urea amidohydrolase (MNXR5297_i), EC 3.5.1.5
   2 H(+) + urea + H2O <=> CO(2) + 2 NH4(+)  (intracellular)
   Genes: trd_0531 or trd_0532 or trd_0533 or MetaCyc_GI0S_530_MONOMER or MetaCyc_GI0S_531_MONOMER or MetaCyc_GI0S_529_MONOMER

6. ATP:carbamate phosphotransferase (MNXR1064_i), EC 2.7.2.2
   2 H(+) + carbamoyl phosphate(2-) + ADP <=> CO(2) + NH4(+) + ATP  (intracellular)
   Genes: trd_0571 or MetaCyc_GI0S_569_MONOMER

7. S-adenosyl-L-methionine carboxy-lyase [(5-deoxy-5-adenosyl)(3-aminopropyl)methylsulfonium-forming] (MNXR484_i), EC 4.1.1.50
   H(+) + S-adenosyl-L-methionine <=> CO(2) + S-adenosylmethioninaminium  (intracellular)
   Genes: trd_0217 or MetaCyc_GI0S_215_MONOMER

8. S-adenosylmethioninamine:putrescine 3-aminopropyltransferase (MNXR4892_i), EC 2.5.1.16
   H(+) + spermidine(3+) + 5'-S-methyl-5'-thioadenosine <=> putrescine + S-adenosylmethioninaminium  (intracellular)
   Genes: trd_0218 or MetaCyc_GI0S_216_MONOMER

9. S-adenosylmethioninamine:spermidine 3-aminopropyltransferase (MNXR4895_i), EC 2.5.1.16, 2.5.1.22
   H(+) + 5'-S-methyl-5'-thioadenosine + spermine(4+) <=> spermidine(3+) + S-adenosylmethioninaminium  (intracellular)
   Genes: trd_0218

10. Agmatine amidinohydrolase (MNXR558_i), EC 3.5.3.11
   H2O + agmatinium(2+) <=> urea + putrescine  (intracellular)
   Genes: trd_0528 or trd_0529 or trd_A0748 or MetaCyc_GI0S_2716_MONOMER or MetaCyc_GI0S_526_MONOMER or MetaCyc_GI0S_527_MONOMER

11. Creatine amidinohydrolase (MNXR7024_i), EC 3.5.3.3
   H2O + creatine zwitterion <=> urea + sarcosine  (intracellular)

12. L-Arginine amidinohydrolase (MNXR780_i), EC 3.5.3.1
   H2O + L-argininium(1+) <=> L-ornithinium(1+) + urea  (intracellular)
   Genes: MetaCyc_GI0S_2716_MONOMER

13. N2-Acetyl-L-ornithine amidohydrolase (MNXR437_i), EC 3.5.1.14, 3.5.1.16
   H2O + N(2)-acetyl-L-ornithine zwitterion <=> L-ornithinium(1+) + acetate  (intracellular)
   Genes: MetaCyc_GI0S_1059_MONOMER

14. Carbon-dioxide:ammonia ligase (ADP-forming,carbamate-phosphorylating) (MNXR6370_i), EC 6.3.4.16
   3 H(+) + carbamoyl phosphate(2-) + 2 ADP + phosphate <=> CO(2) + NH4(+) + H2O + 2 ATP  (intracellular)
   Genes: trd_0571

15. urea-1-carboxylate amidohydrolase (MNXR681_i), EC 3.5.1.54
   3 H(+) + urea-1-carboxylate + H2O <=> 2 CO(2) + 2 NH4(+)  (intracellular)
   Genes: MetaCyc_GI0S_2737_MONOMER or MetaCyc_GI0S_2738_MONOMER

16. L-arginine carboxy-lyase (agmatine-forming) (MNXR778_i), EC 4.1.1.19
   H(+) + L-argininium(1+) <=> CO(2) + agmatinium(2+)  (intracellular)
   Genes: MetaCyc_GI0S_1567_MONOMER

17. L-glutamate:NAD+ oxidoreductase (deaminating) (MNXR32818_i), EC 1.4.1.2, 1.4.1.3, 1.4.1.4
   H2O + NAD(+) + L-glutamate <=> H(+) + NADH(2-) + NH4(+) + 2-oxoglutarate  (intracellular)
   Genes: trd_1476 or trd_1105 or trd_1303 or trd_A0812

18. L-Glutamate:NADP+ oxidoreductase (deaminating) (MNXR33333_i), EC 1.4.1.13, 1.4.1.2, 1.4.1.3, 1.4.1.4
   H2O + NADP(+) + L-glutamate <=> H(+) + NH4(+) + 2-oxoglutarate + NADPH  (intracellular)
   Genes: trd_1476 or trd_1105 or trd_1303 or trd_A0812 or MetaCyc_GI0S_1463_MONOMER or MetaCyc_GI0S_1093_MONOMER

19. N2-Acetyl-L-ornithine:2-oxoglutarate aminotransferase (MNXR30610_i), EC 2.6.1.11
   2-oxoglutarate + N(2)-acetyl-L-ornithine zwitterion <=> 2-acetamido-5-oxopentanoate + L-glutamate  (intracellular)
   Genes: trd_1515 or MetaCyc_GI0S_1502_MONOMER

20. N-acetyl-L-glutamate-5-semialdehyde:NADP+ 5-oxidoreductase (phosphrylating) (MNXR571_i), EC 1.2.1.38
   H(+) + N-acetyl-L-gamma-glutamyl phosphate(3-) + NADPH <=> 2-acetamido-5-oxopentanoate + NADP(+) + phosphate  (intracellular)
   Genes: trd_1518 or MetaCyc_GI0S_1505_MONOMER

21. L-Proline:NADP+ 5-oxidoreductase (MNXR55820_i), EC 1.5.1.2
   2 H(+) + (S)-1-pyrroline-5-carboxylate + NADPH <=> L-proline + NADP(+)  (intracellular)
   Genes: trd_A0856 or trd_A0598 or MetaCyc_GI0S_2824_MONOMER

22. trans-4-Hydroxy-L-proline:NADP+ 5-oxidoreductase (MNXR3012_i), EC 1.5.1.12, 1.5.1.2
   H(+) + H(+) + NADPH + 1-pyrroline-3-hydroxy-5-carboxylate <=> NADP(+) + trans-4-hydroxy-L-proline zwitterion  (intracellular)
   Genes: trd_A0856

23. trans-4-Hydroxy-L-proline:NAD+ 5-oxidoreductase (MNXR3011_i), EC 1.5.1.12, 1.5.1.2
   H(+) + H(+) + NADH(2-) + 1-pyrroline-3-hydroxy-5-carboxylate <=> NAD(+) + trans-4-hydroxy-L-proline zwitterion  (intracellular)
   Genes: trd_A0856

24. trans-4-Hydroxy-L-proline:(acceptor) oxidoreductase (MNXR59472_i), EC 1.5.-.-, 1.5.1.12, 1.5.99.8
   H(+) + FADH2 + 1-pyrroline-3-hydroxy-5-carboxylate <=> trans-4-hydroxy-L-proline zwitterion + FAD  (intracellular)
   Genes: trd_A0856

25. L-Proline:NAD+ 5-oxidoreductase (MNXR4062_i), EC 1.5.1.2, 1.5.99.8
   H(+) + H(+) + NADH(2-) + (S)-1-pyrroline-5-carboxylate <=> L-proline + NAD(+)  (intracellular)
   Genes: trd_A0856 or trd_A0598

26. L-erythro-4-Hydroxyglutamate:NAD+ oxidoreductase (MNXR54919_i), EC 1.5.1.12, 1.5.99.8
   H2O + L-4-hydroxyglutamate semialdehyde + NAD(+) <=> 2 H(+) + NADH(2-) + 4-hydroxy-L-glutamate(1-)  (intracellular)
   Genes: trd_A0598

27. L-erythro-4-hydroxyglutamate:2-oxoglutarate aminotransferase (MNXR59766_i), EC 2.6.1.1, 2.6.1.23
   2-oxoglutarate + 4-hydroxy-L-glutamate(1-) <=> L-glutamate + D-4-hydroxy-2-oxoglutarate  (intracellular)
   Genes: trd_1303 or trd_A0812

28. D-4-Hydroxy-2-oxoglutarate glyoxylate-lyase (MNXR56317_i), EC 4.1.1.3, 4.1.2.14, 4.1.3.16
   pyruvate + glyoxylate <=> D-4-hydroxy-2-oxoglutarate  (intracellular)
   Genes: trd_1683 or trd_0197

29. D-Aspartate:2-oxoglutarate aminotransferase (MNXR59767_i), EC 2.6.1.21
   4-hydroxy-L-glutamate(1-) + oxaloacetate <=> D-4-hydroxy-2-oxoglutarate + D-aspartate(1-)  (intracellular)
   Genes: trd_1303 or trd_A0812

30. L-Glutamate:ammonia ligase (ADP-forming) (MNXR32767_i), EC 6.3.1.2
   H(+) + L-glutamine zwitterion + ADP + phosphate <=> NH4(+) + ATP + L-glutamate  (intracellular)
   Genes: trd_1557 or trd_1558 or trd_A0430 or trd_A0665 or MetaCyc_GI0S_2398_MONOMER or MetaCyc_GI0S_2633_MONOMER or MetaCyc_GI0S_1543_MONOMER or MetaCyc_GI0S_1544_MONOMER

31. L-Glutamine amidohydrolase (MNXR32746_i), EC 1.4.1.13, 1.4.7.1, 3.5.1.2, 3.5.1.38, 4.3.3.6, 6.3.5.4, 6.3.5.5
   H2O + L-glutamine zwitterion <=> NH4(+) + L-glutamate  (intracellular)
   Genes: trd_1557 or trd_1558 or trd_A0430 or trd_A0665 or MetaCyc_GI0S_25_MONOMER or MetaCyc_GI0S_210_MONOMER or MetaCyc_GI0S_211_MONOMER or MetaCyc_GI0S_1093_MONOMER

32. acetyl-CoA:L-glutamate N-acetyltransferase (MNXR30582_i), EC 2.1.4.1, 2.3.1.1
   H(+) + CoA + N-acetyl-L-glutamate(2-) <=> acetyl-CoA(4-) + L-glutamate  (intracellular)
   Genes: MetaCyc_GI0S_164_MONOMER

33. (S)-1-pyrroline-5-carboxylate:NAD+ oxidoreductase (MNXR32068_i), EC 1.5.1.-, 1.5.1.12
   2 H2O + (S)-1-pyrroline-5-carboxylate + NAD(+) <=> H(+) + NADH(2-) + L-glutamate  (intracellular)

34. 4-aminobutanal:NAD+ 1-oxidoreductase (MNXR337_i), EC 1.2.1.-, 1.2.1.19, 1.2.1.3
   H2O + 4-ammoniobutanal + NAD(+) <=> 2 H(+) + NADH(2-) + 4-aminobutanoate  (intracellular)
   Genes: trd_1572 or trd_A0002

35. 4-Aminobutyraldehyde:NAD+ oxidoreductase (MNXR14923_i), EC 1.2.1.3
   H2O + 4-ammoniobutanal + NADP(+) <=> 2 H(+) + 4-aminobutanoate + NADPH  (intracellular)
   Genes: trd_1572 or trd_A0002

36. N4-Acetylaminobutanal:NAD+ oxidoreductase (MNXR3689_i), EC 1.2.1.3
   2 H(+) + NADH(2-) + 4-acetamidobutanoate <=> 4-acetamidobutanal + H2O + NAD(+)  (intracellular)
   Genes: trd_1572 or trd_A0002 or MetaCyc_GI0S_2036_MONOMER or MetaCyc_GI0S_1812_MONOMER

37. N-Acetylputrescine:oxygen oxidoreductase(deaminating)(flavin-containing) (MNXR55048_i), EC 1.4.3.4
   H(+) + NH4(+) + 4-acetamidobutanal + hydrogen peroxide <=> H(+) + N-acetylputrescinium + H2O + dioxygen  (intracellular)
   Genes: MetaCyc_GI0S_643_MONOMER

38. N-succinyl-L-glutamate 5-semialdehyde:NAD+ oxidoreductase (MNXR4831_i), EC 1.2.1.71
   2 H(+) + NADH(2-) + N-(3-carboxylatopropanoyl)-L-glutamate(3-) <=> N-succinyl-L-glutamic 5-semialdehyde(2-) + H2O + NAD(+)  (intracellular)
   Genes: MetaCyc_GI0S_2036_MONOMER or MetaCyc_GI0S_1812_MONOMER

39. 4-Guanidinobutanamide amidohydrolase (MNXR55041_i), EC 3.5.1.4
   H2O + 4-guanidiniumylbutanamide(1+) <=> 4-guanidinobutanoic acid zwitterion + NH4(+)  (intracellular)
   Genes: trd_0510 or MetaCyc_GI0S_2819_MONOMER or MetaCyc_GI0S_507_MONOMER

40. Creatinine iminohydrolase (MNXR5481_i), EC 3.5.4.1, 3.5.4.21
   H(+) + creatinine + H2O <=> NH4(+) + N-methylhydantoin  (intracellular)
   Genes: trd_1845

41. N-Methylimidazolidine-2,4-dione amidohydrolase (ATP-hydrolysing) (MNXR6117_i), EC 3.5.2.14
   2 H(+) + N-carbamoylsarcosinate + ADP + phosphate <=> N-methylhydantoin + 2 H2O + ATP  (intracellular)
   Genes: trd_A0514 or trd_A0515

42. L-Arginine iminohydrolase (MNXR777_i), EC 3.5.3.15, 3.5.3.6
   H2O + L-argininium(1+) <=> NH4(+) + L-citrulline zwitterion  (intracellular)
   Genes: MetaCyc_GI0S_1270_MONOMER

43. L-proline:(acceptor) oxidoreductase (MNXR56693_i), EC 1.5.99.8
   H(+) + AH2 + (S)-1-pyrroline-5-carboxylate <=> L-proline + an oxidized electron acceptor  (intracellular)
   Genes: trd_A0598 or trd_A0856 or MetaCyc_GI0S_2566_MONOMER

44. proline racemase (MNXR5681_i), EC 5.1.1.4
   D-proline zwitterion <=> L-proline  (intracellular)
   Genes: trd_A0162 or MetaCyc_GI0S_2130_MONOMER

45. ATP:N-acetyl-L-glutamate 5-phosphotransferase (MNXR382_i), EC 2.7.2.8
   ATP + N-acetyl-L-glutamate(2-) <=> N-acetyl-L-gamma-glutamyl phosphate(3-) + ADP  (intracellular)
   Genes: trd_1516 or MetaCyc_GI0S_1503_MONOMER

46. Creatinine amidohydrolase (MNXR6028_i), EC 3.5.2.10
   creatinine + H2O <=> creatine zwitterion  (intracellular)
   Genes: trd_A0857 or MetaCyc_GI0S_2825_MONOMER

47. R03314 (MNXR2453_i)
   H(+) + H2O + (S)-1-pyrroline-5-carboxylate <=> L-glutamic 5-semialdehyde zwitterion  (intracellular)